One subsystem of ModelinRefCondition_mgdg184_6_9_12_15_c (bgoli/cbmpy-dev), a genome-scale metabolic model of an organism or community that the file does not name: 3 reactions.
The model file names no subsystems; reactions are grouped by the subsystem or pathway that their identifiers have in BiGG, VMH, KEGG or MetaCyc, so a group may be only a fragment of its pathway.

reaction | equation | compartment | EC | gene rule | PMID
phosphoenolpyruvate carboxylase | CO2 + H2O + Phosphoenolpyruvate -> H+ + Phosphate + Oxaloacetate | cytosol | 4.1.1.31 | - | -
inorganic diphosphatase | H2O + Diphosphate -> H+ + 2 Phosphate | cytosol | 3.6.1.1 | - | -
malic enzyme (NAD) | NADP+ + L-Malate -> CO2 + NADPH + Pyruvate | cytosol | 1.1.1.38, 1.1.1.39 | - | -

Subsystem: Anaplerotic Reactions